Lipopolysaccharide biosynthesis in Escherichia coli 180050
Subsystem of AGORA2 Escherichia coli 180050, a genome-scale metabolic model of Escherichia coli 180050, version 2.01. It holds 30 reactions and 28 genes.

1. 3-deoxy-D-manno-octulosonic-acid 8-phosphate synthease, reversible, EC 2.5.1.55
   D-Arabinose 5-phosphate + Water + Phosphoenolpyruvate ⇌ 3-Deoxy-D-manno-octulosonate 8-phosphate + hydrogenphosphate  (cytosol)
   Genes: EC180050_RS07190
   MetaNetX MNXR3176

2. 3-deoxy-manno-octulosonate-8-phosphatase, EC 3.1.3.45
   Water + 3-Deoxy-D-manno-octulosonate 8-phosphate → 3-Deoxy-D-manno-2-octulosonate + hydrogenphosphate  (cytosol)
   Genes: EC180050_RS18205
   MetaNetX MNXR3175

3. 3-deoxy-manno-octulosonate cytidylyltransferase, EC 2.7.7.38
   CTP + 3-Deoxy-D-manno-2-octulosonate → CMP-3-deoxy-D-manno-octulosonate + Diphosphate  (cytosol)
   Genes: (WP_001741435.1 or EC180050_RS05645) or (WP_001741187.1 or EC180050_RS08290 or EC180050_RS01390)
   MetaNetX MNXR69298

4. 3-deoxy-D-manno-octulosonic acid transferase, EC 2.4.99.13
   CMP-3-deoxy-D-manno-octulosonate + KDO-lipid IV(A) ⇌ CMP + proton + KDO(2)-lipid IV(A)  (cytosol)
   MetaNetX MNXR3620

5. Endotoxin Synthesis (lauroyl transferase), EC 2.3.1.-
   Dodecanoyl-ACP (n-C12:0ACP) + KDO(2)-lipid IV(A) → acyl carrier protein + KDO(2)-lipid IV(A) with laurate  (cytosol)
   Genes: EC180050_RS11000 or WP_001741528.1 or EC180050_RS06340 or EC180050_RS13665
   MetaNetX MNXR37169

6. Endotoxin Synthesis (myristoyl transferase), EC 2.3.1.-
   KDO(2)-lipid IV(A) with laurate + Myristoyl-ACP (n-C14:0ACP) → acyl carrier protein + KDO(2)-lipid (A)  (cytosol)
   MetaNetX MNXR26675

7. heptosyltransferase I (LPS core synthesis), EC 2.4.1.-
   ADP-L-glycero-D-manno-heptose + KDO(2)-lipid (A) → ADP + proton + heptosyl-kdo2-lipidA  (cytosol)
   Genes: EC180050_RS20420
   MetaNetX MNXR2941

8. heptosyltransferase II (LPS core synthesis), EC 2.4.1.-
   ADP-L-glycero-D-manno-heptose + heptosyl-kdo2-lipidA → ADP + proton + heptosyl-heptosyl-kdo2-lipidA  (cytosol)
   Genes: EC180050_RS20415
   MetaNetX MNXR2942

9. LPS heptose kinase I (LPS core synthesis), EC 2.7.1.166
   ATP + heptosyl-heptosyl-kdo2-lipidA → ADP + proton + phospho-heptosyl-heptosyl-kdo2-lipidA  (cytosol)
   Genes: EC180050_RS20455
   MetaNetX MNXR69227

10. heptosyltransferase III (LPS core synthesis), EC 2.4.1.-
   ADP-L-glycero-D-manno-heptose + phospho-heptosyl-heptosyl-kdo2-lipidA → ADP + proton + heptosyl-phospho-heptosyl-heptosyl-kdo2-lipidA  (cytosol)
   Genes: EC180050_RS20465
   MetaNetX MNXR83108

11. LPS heptose kinase II (LPS core synthesis), EC 2.7.1.167
   ATP + heptosyl-phospho-heptosyl-heptosyl-kdo2-lipidA → ADP + proton + phospho-heptosyl-phospho-heptosyl-heptosyl-kdo2-lipidA  (cytosol)
   Genes: EC180050_RS20440
   MetaNetX MNXR69228

12. 3-deoxy-D-manno-octulosonic acid transferase III (LPS core biosynthesis), EC 2.4.99.12
   CMP-3-deoxy-D-manno-octulosonate + phospho-heptosyl-phospho-heptosyl-heptosyl-kdo2-lipidA → CMP + proton + kdo-phospho-heptosyl-phospho-heptosyl-heptosyl-kdo2-lipidA  (cytosol)
   MetaNetX MNXR69478

13. rhamnosyltransferase I (LPS core biosynthesis), EC 2.4.1.-
   dTDP-L-rhamnose + kdo-phospho-heptosyl-phospho-heptosyl-heptosyl-kdo2-lipidA → dTDP + proton + inner core oligosaccharide lipid A (E coli)  (cytosol)
   MetaNetX MNXR94267

14. glucosyltransferase I (LPS core synthesis), EC 2.4.1.-
   inner core oligosaccharide lipid A (E coli) + UDPglucose → glucosyl-inner core oligosaccharide lipid A + proton + UDP  (cytosol)
   Genes: EC180050_RS20460
   MetaNetX MNXR94192

15. galactosyltransferase I (LPS core synthesis), EC 2.4.1.-
   glucosyl-inner core oligosaccharide lipid A + UDPglucose → galactosyl-glucosyl-inner core oligosaccharide lipid A + proton + UDP  (cytosol)
   MetaNetX MNXR69104

16. glucosyltransferase II (LPS core synthesis), EC 2.4.1.-
   galactosyl-glucosyl-inner core oligosaccharide lipid A + UDPglucose → glucosyl-galactosyl-glucosyl-inner core oligosaccharide lipid A + proton + UDP  (cytosol)
   MetaNetX MNXR69158

17. glucosyltransferase III (LPS core synthesis), EC 2.4.1.-
   glucosyl-galactosyl-glucosyl-inner core oligosaccharide lipid A + UDPglucose → glucosyl-glucosyl-galactosyl-glucosyl-inner core oligosaccharide lipid A + proton + UDP  (cytosol)
   Genes: EC180050_RS20435
   MetaNetX MNXR69159

18. heptosyltransferase IV (LPS core synthesis), EC 2.4.1.56
   ADP-L-glycero-D-manno-heptose + glucosyl-glucosyl-galactosyl-glucosyl-inner core oligosaccharide lipid A → ADP + core oligosaccharide lipid A + proton  (cytosol)
   MetaNetX MNXR83109

19. 3-deoxy-D-manno-octulosonic acid transferase, EC 2.4.99.12
   CMP-3-deoxy-D-manno-octulosonate + 2,3,23-Tetrakis(beta-hydroxymyristoyl)-D-glucosaminyl-1,6-beta-D-glucosamine 1,4-bisphosphate → CMP + proton + KDO-lipid IV(A)  (cytosol)
   MetaNetX MNXR3619

20. sedoheptulose 7-phosphate isomerase (reversible), EC 5.3.1.-
   Sedoheptulose 7-phosphate ⇌ D-Glycero-D-manno-heptose 7-phosphate  (cytosol)
   MetaNetX MNXR19002

21. D-glycero-D-manno-heptose 7-phosphate kinase, EC 2.7.1.167, 2.7.7.70
   ATP + D-Glycero-D-manno-heptose 7-phosphate → ADP + D-Glycero-D-manno-heptose 1,7-bisphosphate + proton  (cytosol)
   MetaNetX MNXR58824

22. D-glycero-D-manno-heptose 1,7-bisphosphate phosphatase, EC 3.1.3.82, 3.1.3.83
   D-Glycero-D-manno-heptose 1,7-bisphosphate + Water → D-Glycero-D-manno-heptose 1-phosphate + hydrogenphosphate  (cytosol)
   Genes: EC180050_RS01525
   MetaNetX MNXR2786

23. D-glycero-D-manno-hepose 1-phosphate adenyltransferase, EC 2.7.1.167, 2.7.7.70
   ATP + D-Glycero-D-manno-heptose 1-phosphate + proton → ADP-D-glycero-D-manno-heptose + Diphosphate  (cytosol)
   MetaNetX MNXR74523

24. ADP-D-glycero-D-manno-heptose epimerase, EC 5.1.3.20
   ADP-D-glycero-D-manno-heptose → ADP-L-glycero-D-manno-heptose  (cytosol)
   Genes: EC180050_RS20410
   MetaNetX MNXR74422

25. dTDP-4-dehydrorhamnose reductase, reversible, EC 1.1.1.133
   dTDP-4-dehydro-6-deoxy-L-mannose(2-) + proton + Nicotinamide adenine dinucleotide phosphate - reduced ⇌ dTDP-L-rhamnose + Nicotinamide adenine dinucleotide phosphate  (cytosol)
   MetaNetX MNXR69950

26. UDP-3-O-acetylglucosamine deacetylase, EC 3.5.1.108
   Water + UDP-3-O-(3-hydroxytetradecanoyl)-N-acetylglucosamine → Acetate + UDP-3-O-(3-hydroxytetradecanoyl)-D-glucosamine  (cytosol)
   Genes: WP_001479030.1 or EC180050_RS00980
   MetaNetX MNXR56025

27. UDP-3-O-(3-hydroxymyristoyl)glucosamine acyltransferase, EC 2.3.1.191
   (R)-3-Hydroxytetradecanoyl-[acyl-carrier protein] + UDP-3-O-(3-hydroxytetradecanoyl)-D-glucosamine → acyl carrier protein + proton + UDP-2,3-bis(3-hydroxytetradecanoyl)glucosamine  (cytosol)
   Genes: EC180050_RS01410
   MetaNetX MNXR38093

28. Lipid A disaccaride synthase, EC 2.4.1.182
   2,3-Bis(3-hydroxytetradecanoyl)-beta-D-glucosaminyl 1-phosphate + UDP-2,3-bis(3-hydroxytetradecanoyl)glucosamine → proton + Lipid A Disaccharide + UDP  (cytosol)
   Genes: EC180050_RS01425 or WP_000139679.1
   MetaNetX MNXR55674

29. Tetraacyldisaccharide 4kinase, EC 2.7.1.130
   ATP + Lipid A Disaccharide → ADP + proton + 2,3,23-Tetrakis(beta-hydroxymyristoyl)-D-glucosaminyl-1,6-beta-D-glucosamine 1,4-bisphosphate  (cytosol)
   Genes: WP_000570540.1 or EC180050_RS05630
   MetaNetX MNXR5010

30. UDP-sugar hydrolase, EC 3.6.1.45
   Water + UDP-2,3-bis(3-hydroxytetradecanoyl)glucosamine → 2 proton + 2,3-Bis(3-hydroxytetradecanoyl)-beta-D-glucosaminyl 1-phosphate + UMP  (cytosol)
   Genes: EC180050_RS03235
   MetaNetX MNXR5314